Transport, extracellular in Wolbachia endosymbiont of Trichogramma pretiosum wTpre
Subsystem of EMBL GEMs Wolbachia endosymbiont of Trichogramma pretiosum wTpre, a genome-scale metabolic model of Wolbachia endosymbiont of Trichogramma pretiosum wTpre. It holds 24 reactions and 6 genes.
The model file names no subsystems; reactions are grouped by the subsystem or pathway that their identifiers have in BiGG, VMH, KEGG or MetaCyc, so a group may be only a fragment of its pathway.

1. Acetaldehyde reversible transport
   Acetaldehyde [extracellular space] <=> Acetaldehyde [cytosol]
   Genes: none (spontaneous)

2. Alpha ketoglutaratemalate transporter
   2-Oxoglutarate [cytosol] + L-Malate [extracellular space] <=> L-Malate [cytosol] + 2-Oxoglutarate [extracellular space]

3. L alanine reversible transport via proton symport
   L-Alanine [extracellular space] + H+ [extracellular space] <=> L-Alanine [cytosol] + H+ [cytosol]
   Genes: WP_068651743.1

4. Alanine-Sodium symporter
   L-Alanine [extracellular space] + Sodium [extracellular space] => L-Alanine [cytosol] + Sodium [cytosol]
   Genes: WP_068651743.1 or WP_068651745.1

5. L arganine reversible transport via proton symport
   L-Arginine [extracellular space] + H+ [extracellular space] => L-Arginine [cytosol] + H+ [cytosol]

6. Benzoate transport (diffusion)
   Benzoate [extracellular space] <=> Benzoate [cytosol]
   Genes: none (spontaneous)

7. CO2 transporter via diffusion
   CO2 [extracellular space] <=> CO2 [cytosol]
   Genes: none (spontaneous)

8. M-diaminopimelic acid ABC transport
   ATP [cytosol] + H2O [cytosol] + Meso-2,6-Diaminoheptanedioate [extracellular space] => Meso-2,6-Diaminoheptanedioate [cytosol] + ADP [cytosol] + H+ [cytosol] + Phosphate [cytosol]

9. Glycolate transport via proton symport, reversible
   Glycolate [extracellular space] + H+ [extracellular space] <=> Glycolate [cytosol] + H+ [cytosol]

10. Glycine reversible transport via proton symport
   Glycine [extracellular space] + H+ [extracellular space] <=> Glycine [cytosol] + H+ [cytosol]
   Genes: WP_068651743.1

11. H2O transport via diffusion
   H2O [extracellular space] <=> H2O [cytosol]
   Genes: none (spontaneous)

12. H2St
   Hydrogen sulfide [extracellular space] <=> Hydrogen sulfide [cytosol]
   Genes: none (spontaneous)

13. Potassium reversible transport  via proton symport
   H+ [extracellular space] + Potassium [extracellular space] => H+ [cytosol] + Potassium [cytosol]

14. LYStiDF
   L-Lysine [extracellular space] <=> L-Lysine [cytosol]

15. Sodium proton antiporter  HNA is 11
   Sodium [cytosol] + H+ [extracellular space] => H+ [cytosol] + Sodium [extracellular space]
   Genes: WP_068651196.1 or WP_068651822.1

16. Ammonia reversible transport
   Ammonium [extracellular space] <=> Ammonium [cytosol]
   Genes: none (spontaneous)

17. NMN permease
   NMN [extracellular space] => NMN [cytosol]

18. O2 transport  diffusion
   O2 [extracellular space] <=> O2 [cytosol]
   Genes: none (spontaneous)

19. Orotic acid transport inout via proton symporter
   H+ [extracellular space] + Orotate [extracellular space] => H+ [cytosol] + Orotate [cytosol]

20. L proline reversible transport via proton symport
   H+ [extracellular space] + L-Proline [extracellular space] <=> H+ [cytosol] + L-Proline [cytosol]
   Genes: WP_068651190.1

21. Putrescine/ornithine antiporter
   Ornithine [cytosol] + Putrescine [extracellular space] <=> Putrescine [cytosol] + Ornithine [extracellular space]
   Genes: WP_068652276.1

22. Putrescine transport in via proton symport, reversible
   H+ [extracellular space] + Putrescine [extracellular space] => H+ [cytosol] + Putrescine [cytosol]
   Genes: WP_068652276.1

23. Thiamine transport in via proton symport
   H+ [extracellular space] + Thiamin [extracellular space] => H+ [cytosol] + Thiamin [cytosol]

24. Uracil transport via facilated diffusion
   Uracil [extracellular space] <=> Uracil [cytosol]

Genes: WP_068651743.1, WP_068651745.1, WP_068651196.1, WP_068651822.1, WP_068651190.1, WP_068652276.1